Nicotinate and nicotinamide metabolism in Tropheryma whipplei (strain TW08/27)
Subsystem of Path2Models BMID000000140537, a genome-scale metabolic model of Tropheryma whipplei (strain TW08/27). It holds 10 reactions and 6 genes.
The model assigns no subsystems; reactions are grouped by the KEGG pathway of their KEGG reaction, so a group may be only a fragment of its pathway. Arrows are two-way because the pipeline did not curate directions.

reaction | equation | compartment | EC | gene rule | PMID
Nicotinamide amidohydrolase | H2O + nicotinamide ⇌ NH4(+) + nicotinate | intracellular | 3.5.1.19 | TW_RS03840 [TW711] | -
Nicotinate D-ribonucleoside:orthophosphate ribosyltransferase | H(+) + nicotinate + alpha-D-ribose 1-phosphate(2-) ⇌ beta-D-ribosylnicotinate + phosphate | intracellular | 2.4.2.1 | TW_RS00100 [TW018] | -
Nicotinate D-ribonucleotide:diphosphate phosphoribosyltransferase | H(+) + nicotinate + 5-phosphoribosyl diphosphate ⇌ diphosphate(3-) + nicotinate beta-D-ribonucleotide | intracellular | 2.4.2.11 | TW_RS04645 [TW641] | -
ATP:nicotinamide-nucleotide adenylyltransferase | H(+) + nicotinate beta-D-ribonucleotide + ATP ⇌ diphosphate(3-) + deamido-NAD(2-) | intracellular | 2.7.7.1, 2.7.7.18 | nadD [TW296] | -
deamido-NAD+:ammonia ligase (AMP-forming) | H(+) + diphosphate(3-) + AMP + NAD(+) ⇌ NH4(+) + ATP + deamido-NAD(2-) | intracellular | 6.3.1.5, 6.3.5.1 | nadE [TW365] | -
Deamido-NAD+:L-glutamine amido-ligase (AMP-forming) | H2O + ATP + deamido-NAD(2-) + L-glutamine zwitterion ⇌ H(+) + diphosphate(3-) + AMP + NAD(+) + L-glutamate | intracellular | 6.3.1.5, 6.3.5.1 | nadE [TW365] | -
ATP:nicotinamide-nucleotide adenylyltransferase | H(+) + ATP + beta-nicotinamide D-ribonucleotide ⇌ diphosphate(3-) + NAD(+) | intracellular | 2.7.7.1, 2.7.7.18 | nadD [TW296] | -
ATP:NAD+ 2'-phosphotransferase | H(+) + NADP(+) + ADP ⇌ ATP + NAD(+) | intracellular | 2.7.1.23 | TW_RS00600 [TW112] | -
NADPH:NAD+ oxidoreductase | NADPH + NAD(+) ⇌ NADH(2-) + NADP(+) | intracellular | 1.6.1.1, 1.6.1.2 | TW_RS00600 [TW112] | -
N-Ribosylnicotinamide:orthophosphate ribosyltransferase | H(+) + nicotinamide + alpha-D-ribose 1-phosphate(2-) ⇌ beta-nicotinamide D-riboside + phosphate | intracellular | 2.4.2.1 | TW_RS00100 [TW018] | -

Genes: TW_RS00100, nadD, nadE, TW_RS04645, TW_RS03840, TW_RS00600